One subsystem of AGORA 1.03 Achromobacter xylosoxidans A8, a genome-scale metabolic model of Achromobacter xylosoxidans A8: 12 reactions and 56 genes.

1. acyl-CoA dehydrogenase (hexanoyl-CoA), EC 1.3.1.44
   proton + trans-Hex-2-enoyl-CoA + Nicotinamide adenine dinucleotide - reduced ⇌ Hexanoyl-CoA (n-C6:0CoA) + Nicotinamide adenine dinucleotide  (cytosol)
   Genes: g.3268.peg.2608

2. (R)-3-Hydroxybutanoate:NAD+ oxidoreductase, EC 1.1.1.30
   (R)-3-hydroxybutyrate + Nicotinamide adenine dinucleotide ⇌ acetoacetate + proton + Nicotinamide adenine dinucleotide - reduced  (cytosol)
   Genes: g.3268.peg.5233 or g.3268.peg.5223 or g.3268.peg.651 or g.3268.peg.5320 or g.3268.peg.3089 or g.3268.peg.5549

3. glutaryl-CoA dehydrogenase
   Flavin adenine dinucleotide oxidized + glutaryl-CoA(5-) + proton → crotonoyl-CoA(4-) + carbon dioxide + Flavin adenine dinucleotide reduced  (cytosol)
   Genes: g.3268.peg.4638

4. acyl-CoA dehydrogenase (butanoyl-CoA), EC 1.3.1.44, 1.3.1.9, 1.3.99.2
   crotonoyl-CoA(4-) + proton + Nicotinamide adenine dinucleotide - reduced ⇌ Butanoyl-CoA + Nicotinamide adenine dinucleotide  (cytosol)
   Genes: ((g.3268.peg.2608)) or ((g.3268.peg.4709 or g.3268.peg.4392 or g.3268.peg.1762 or g.3268.peg.2690 or g.3268.peg.6148 or g.3268.peg.3275 or g.3268.peg.996 or g.3268.peg.3587 or g.3268.peg.5505 or g.3268.peg.4328 or g.3268.peg.4576 or g.3268.peg.5137 or g.3268.peg.3709 or g.3268.peg.5224 or g.3268.peg.2870 or g.3268.peg.6339 or g.3268.peg.2822 or g.3268.peg.4255 or g.3268.peg.4625 or g.3268.peg.6343 or g.3268.peg.4782 or g.3268.peg.1999 or g.3268.peg.3485 or g.3268.peg.1939 or g.3268.peg.4634 or g.3268.peg.555 or g.3268.peg.2468 or g.3268.peg.29))

5. acyl-CoA dehydrogenase (butanoyl-CoA)
   Butanoyl-CoA + Flavin adenine dinucleotide oxidized → crotonoyl-CoA(4-) + Flavin adenine dinucleotide reduced  (cytosol)
   Genes: g.3268.peg.996 or g.3268.peg.6343

6. Phosphate butyryltransferase (EC 2.3.1.19)
   Butanoyl-CoA + hydrogenphosphate ⇌ Butanoyl phosphate + Coenzyme A  (cytosol)
   Genes: g.3268.peg.4717

7. Hydroxymethylglutaryl-CoA lyase, EC 4.1.3.4
   Hydroxymethylglutaryl-CoA → acetoacetate + Acetyl-CoA  (cytosol)
   Genes: g.3268.peg.4228 or g.3268.peg.437 or g.3268.peg.5635 or g.3268.peg.2995 or g.3268.peg.2222 or g.3268.peg.5930 or g.3268.peg.156

8. malate decarboxylating oxidoreductase (decarboxylating), EC 1.1.1.83
   D-Malate + Nicotinamide adenine dinucleotide → carbon dioxide + Nicotinamide adenine dinucleotide - reduced + pyruvate  (cytosol)
   Genes: (g.3268.peg.1760 or g.3268.peg.4282) and (g.3268.peg.4282 or g.3268.peg.1760)

9. acetoacetyl-CoA reductase reversible
   Acetoacetyl-CoA + proton + Nicotinamide adenine dinucleotide phosphate - reduced → (S)-3-hydroxybutanoyl-CoA(4-) + Nicotinamide adenine dinucleotide phosphate  (cytosol)
   Genes: ((g.3268.peg.1556 or g.3268.peg.3194 or g.3268.peg.5649 or g.3268.peg.4538)) or ((g.3268.peg.4538 or g.3268.peg.5649 or g.3268.peg.3194 or g.3268.peg.1556))

10. (S)-3-Hydroxybutanoyl-coa[c] 3-epimerase
   (S)-3-hydroxybutanoyl-CoA(4-) ⇌ (R)-3-hydroxybutanoyl-CoA(4-)  (cytosol)
   Genes: ((g.3268.peg.2393 or g.3268.peg.3792 or g.3268.peg.6253 or g.3268.peg.4559 or g.3268.peg.4636)) or ((g.3268.peg.4636 or g.3268.peg.4559 or g.3268.peg.6253 or g.3268.peg.3792 or g.3268.peg.2393))

11. succinate-semialdehyde dehydrogenase (NAD), reversible
   Water + Nicotinamide adenine dinucleotide + Succinic semialdehyde ⇌ 2 proton + Nicotinamide adenine dinucleotide - reduced + Succinate  (cytosol)
   Genes: g.3268.peg.6578

12. succinate-semialdehyde dehydrogenase (NADP), reversible
   Water + Nicotinamide adenine dinucleotide phosphate + Succinic semialdehyde ⇌ 2 proton + Nicotinamide adenine dinucleotide phosphate - reduced + Succinate  (cytosol)
   Genes: g.3268.peg.6578

Subsystem: Butanoate metabolism